StreptococcusEquinus.mdl (vicru93/Community-scale-metabolic-modelling-in-AD): Nitrogen metabolism
Organism: an organism or community that the file does not name
3 reactions and 2 genes.
The model file names no subsystems; reactions are grouped by the subsystem or pathway that their identifiers have in BiGG, VMH, KEGG or MetaCyc, so a group may be only a fragment of its pathway.

reaction | equation | compartment | EC | gene rule | PMID
carbonate hydro-lyase (carbon-dioxide-forming) | H+ + H2CO3 ⇌ H2O + CO2 | cytosol | 4.2.1.1 | REF_streptococcus_equinus_RAST.CDS.936_mRNA and REF_streptococcus_equinus_RAST.CDS.936 | -
carbamate hydro-lyase | 2 H+ + Carbamate → CO2 + NH3 | cytosol | 4.2.1.104, 3.5.1.110 | - | -
nitrite Reductase (Ubiquinole-8, periplasm) | 2 H+ + Nitrite + 3 Ubiquinol-8 → 2 H2O + NH3 + 3 Ubiquinone-8 | cytosol | - | - | -